AGORA2 Lachnoclostridium nov ERR1022392: Glycolysis/gluconeogenesis
Organism: Lachnoclostridium nov ERR1022392
30 reactions and 49 genes.
Reactions are grouped by the subsystem they have in other AGORA2 strains.

1. 6-phospho-beta-glucosidase (6PHBG), EC 3.2.1.86
   Water + Salicin 6-phosphate -> 2-(Hydroxymethyl)phenol + D-Glucose 6-phosphate  (cytoplasm)
   Genes: ERR1022392.contigs.RAST.CDS.3925 or ERR1022392.contigs.RAST.CDS.210

2. alpha-D-Glucose 6-phosphate ketol-isomerase (G6PI), EC 5.3.1.9
   D-Glucose 6-phosphate <-> beta-D-glucose 6-phosphate  (cytoplasm)
   Genes: ERR1022392.contigs.RAST.CDS.818

3. beta-D-Glucose 6-phosphate ketol-isomerase (G6PI3), EC 5.3.1.9
   beta-D-glucose 6-phosphate <-> D-Fructose 6-phosphate  (cytoplasm)
   Genes: ERR1022392.contigs.RAST.CDS.818

4. Phosphofructokinase (PFK), EC 2.7.1.11
   ATP + D-Fructose 6-phosphate -> ADP + D-Fructose 1,6-bisphosphate + proton  (cytoplasm)
   Genes: ERR1022392.contigs.RAST.CDS.5283 or ERR1022392.contigs.RAST.CDS.5216 or ERR1022392.contigs.RAST.CDS.1512 or ERR1022392.contigs.RAST.CDS.3603

5. Fructose-Bisphosphate Aldolase (FBA), EC 4.1.2.13
   D-Fructose 1,6-bisphosphate <-> Dihydroxyacetone phosphate + Glyceraldehyde 3-phosphate  (cytoplasm)
   Genes: ERR1022392.contigs.RAST.CDS.959 or ERR1022392.contigs.RAST.CDS.3153 or ERR1022392.contigs.RAST.CDS.894 or ERR1022392.contigs.RAST.CDS.2895 or ERR1022392.contigs.RAST.CDS.957 or ERR1022392.contigs.RAST.CDS.673 or ERR1022392.contigs.RAST.CDS.1242 or ERR1022392.contigs.RAST.CDS.638

6. Triose-Phosphate Isomerase (TPI), EC 5.3.1.1
   Dihydroxyacetone phosphate <-> Glyceraldehyde 3-phosphate  (cytoplasm)
   Genes: ERR1022392.contigs.RAST.CDS.4578

7. Glyceraldehyde-3-Phosphate Dehydrogenase (GAPD), EC 1.2.1.12, 1.2.1.59
   Glyceraldehyde 3-phosphate + Nicotinamide adenine dinucleotide + hydrogenphosphate <-> 3-Phospho-D-glyceroyl phosphate + proton + Nicotinamide adenine dinucleotide - reduced  (cytoplasm)
   Genes: ERR1022392.contigs.RAST.CDS.4576

8. Acylphosphatase (ACYP), EC 3.6.1.7
   3-Phospho-D-glyceroyl phosphate + Water -> 3-Phospho-D-glycerate + proton + hydrogenphosphate  (cytoplasm)
   Genes: ERR1022392.contigs.RAST.CDS.1335

9. Phosphoglycerate Kinase (PGK), EC 2.7.2.3
   3-Phospho-D-glycerate + ATP <-> 3-Phospho-D-glyceroyl phosphate + ADP  (cytoplasm)
   Genes: ERR1022392.contigs.RAST.CDS.4577

10. Phosphoglycerate Mutase (PGM), EC 5.4.2.1, 5.4.2.11, 5.4.2.12
   D-Glycerate 2-phosphate <-> 3-Phospho-D-glycerate  (cytoplasm)
   Genes: ERR1022392.contigs.RAST.CDS.4580

11. Fructose-Bisphosphatase (FBP), EC 3.1.3.11
   D-Fructose 1,6-bisphosphate + Water -> D-Fructose 6-phosphate + hydrogenphosphate  (cytoplasm)
   Genes: ERR1022392.contigs.RAST.CDS.5035

12. Glucose-6-Phosphate Isomerase (PGI), EC 5.3.1.9
   D-Glucose 6-phosphate <-> D-Fructose 6-phosphate  (cytoplasm)
   Genes: ERR1022392.contigs.RAST.CDS.818

13. phosphoglucomutase (PGMT2), EC 5.4.2.2
   beta D-Glucose 1-phosphate <-> beta-D-glucose 6-phosphate  (cytoplasm)
   Genes: ERR1022392.contigs.RAST.CDS.4887 or ERR1022392.contigs.RAST.CDS.4340

14. Salicin 6 phosphate glucohydrolase (6PHBG2), EC 3.2.1.86
   Water + Salicin 6-phosphate -> 2-(Hydroxymethyl)phenol + beta-D-glucose 6-phosphate  (cytoplasm)
   Genes: ERR1022392.contigs.RAST.CDS.210 or ERR1022392.contigs.RAST.CDS.3925

15. Arbutin 6-phosphate glucohydrolase (AB6PGH), EC 3.2.1.86
   Arbutin 6-phosphate + Water -> D-Glucose 6-phosphate + Hydroquinone  (cytoplasm)
   Genes: ERR1022392.contigs.RAST.CDS.3925 or ERR1022392.contigs.RAST.CDS.210

16. Arbutin 6-phosphate glucohydrolase (AB6PGH2), EC 3.2.1.86
   Arbutin 6-phosphate + Water -> beta-D-glucose 6-phosphate + Hydroquinone  (cytoplasm)
   Genes: ERR1022392.contigs.RAST.CDS.3925 or ERR1022392.contigs.RAST.CDS.210

17. alcohol dehydrogenase (ethanol) (ALCD2x), EC 1.1.1.1, 1.1.1.71
   Ethanol + Nicotinamide adenine dinucleotide <-> Acetaldehyde + proton + Nicotinamide adenine dinucleotide - reduced  (cytoplasm)
   Genes: ERR1022392.contigs.RAST.CDS.3440 or ERR1022392.contigs.RAST.CDS.5308 or ERR1022392.contigs.RAST.CDS.4912 or ERR1022392.contigs.RAST.CDS.4796 or ERR1022392.contigs.RAST.CDS.3054 or ERR1022392.contigs.RAST.CDS.4913 or ERR1022392.contigs.RAST.CDS.3436 or ERR1022392.contigs.RAST.CDS.158

18. 6-phospho-beta-glucosidase (BGLA1), EC 3.2.1.86
   6-Phospho-beta-D-glucosyl-(1,4)-D-glucose + Water -> D-Glucose 6-phosphate + D-glucose  (cytoplasm)
   Genes: ERR1022392.contigs.RAST.CDS.3925 or ERR1022392.contigs.RAST.CDS.210

19. aldose 1-epimerase (glucose), reversible (GALM1r), EC 5.1.3.3
   beta D-glucose <-> D-glucose  (cytoplasm)
   Genes: ERR1022392.contigs.RAST.CDS.4557

20. Hexokinase (D-Glucose:ATP) (HEX1), EC 2.7.1.1, 2.7.1.2
   ATP + D-glucose -> ADP + D-Glucose 6-phosphate + proton  (cytoplasm)
   Genes: ERR1022392.contigs.RAST.CDS.5044

21. Enolase (ENO), EC 4.2.1.11
   D-Glycerate 2-phosphate <-> Water + Phosphoenolpyruvate  (cytoplasm)
   Genes: ERR1022392.contigs.RAST.CDS.1740 or ERR1022392.contigs.RAST.CDS.1219

22. Pyruvate Kinase (PYK), EC 2.7.1.40
   ADP + proton + Phosphoenolpyruvate -> ATP + Pyruvate  (cytoplasm)
   Genes: ERR1022392.contigs.RAST.CDS.2555 or ERR1022392.contigs.RAST.CDS.3735

23. L-Lactate Dehydrogenase (LDH_L), EC 1.1.1.27
   L-lactate + Nicotinamide adenine dinucleotide <-> proton + Nicotinamide adenine dinucleotide - reduced + Pyruvate  (cytoplasm)
   Genes: ERR1022392.contigs.RAST.CDS.3831 or ERR1022392.contigs.RAST.CDS.2851

24. Pyruvate,phosphate dikinase. (PPDK), EC 2.7.9.1
   ATP + hydrogenphosphate + Pyruvate -> AMP + proton + Phosphoenolpyruvate + Diphosphate  (cytoplasm)
   Genes: ERR1022392.contigs.RAST.CDS.1013

25. phosphoenolpyruvate synthase (PPS), EC 2.7.9.2
   ATP + Water + Pyruvate -> AMP + 2 proton + Phosphoenolpyruvate + hydrogenphosphate  (cytoplasm)
   Genes: ERR1022392.contigs.RAST.CDS.654 or ERR1022392.contigs.RAST.CDS.5274

26. fructose-1-phosphate kinase (FRUK), EC 2.7.1.56
   ATP + D-Fructose 1-phosphate -> ADP + D-Fructose 1,6-bisphosphate + proton  (cytoplasm)
   Genes: unknown gene and (ERR1022392.contigs.RAST.CDS.4128 or ERR1022392.contigs.RAST.CDS.5262)

27. glucose-1-phosphate adenylyltransferase (GLGC), EC 2.7.7.27
   ATP + D-Glucose 1-phosphate + proton -> ADP alpha-D-glucoside(2-) + Diphosphate  (cytoplasm)
   Genes: ERR1022392.contigs.RAST.CDS.3605 and (ERR1022392.contigs.RAST.CDS.2588 or ERR1022392.contigs.RAST.CDS.2587 or ERR1022392.contigs.RAST.CDS.3604)

28. ATPD-glucose 6-phosphotransferase (HEXb), EC 2.7.1.1
   ATP + beta D-glucose -> ADP + beta-D-glucose 6-phosphate + proton  (cytoplasm)
   Genes: ERR1022392.contigs.RAST.CDS.5044

29. pyruvate dehydrogenase (dihydrolipoamide dehydrogenase) (PDHc), EC 1.8.1.4
   dihydrolipoamide + Nicotinamide adenine dinucleotide -> proton + lipoamide + Nicotinamide adenine dinucleotide - reduced  (cytoplasm)
   Genes: ERR1022392.contigs.RAST.CDS.639

30. Phosphofructokinase (PFK_2), EC 2.7.1.11
   ATP + D-Tagatose 6-phosphate -> ADP + proton + D-Tagatose 1,6-biphosphate  (cytoplasm)
   Genes: ((ERR1022392.contigs.RAST.CDS.4128 or ERR1022392.contigs.RAST.CDS.5262) and unknown gene) or ERR1022392.contigs.RAST.CDS.5283 or ERR1022392.contigs.RAST.CDS.5216 or ERR1022392.contigs.RAST.CDS.1512 or ERR1022392.contigs.RAST.CDS.3603

Genes: ERR1022392.contigs.RAST.CDS.3925, ERR1022392.contigs.RAST.CDS.210, ERR1022392.contigs.RAST.CDS.1335, ERR1022392.contigs.RAST.CDS.3440, ERR1022392.contigs.RAST.CDS.5308, ERR1022392.contigs.RAST.CDS.4912, ERR1022392.contigs.RAST.CDS.4796, ERR1022392.contigs.RAST.CDS.3054, ERR1022392.contigs.RAST.CDS.4913, ERR1022392.contigs.RAST.CDS.3436, ERR1022392.contigs.RAST.CDS.158, ERR1022392.contigs.RAST.CDS.1740, ERR1022392.contigs.RAST.CDS.1219, ERR1022392.contigs.RAST.CDS.959, ERR1022392.contigs.RAST.CDS.3153, ERR1022392.contigs.RAST.CDS.894, ERR1022392.contigs.RAST.CDS.2895, ERR1022392.contigs.RAST.CDS.957, ERR1022392.contigs.RAST.CDS.673, ERR1022392.contigs.RAST.CDS.1242, ERR1022392.contigs.RAST.CDS.638, ERR1022392.contigs.RAST.CDS.5035, ERR1022392.contigs.RAST.CDS.4128, ERR1022392.contigs.RAST.CDS.5262, ERR1022392.contigs.RAST.CDS.818, ERR1022392.contigs.RAST.CDS.4557, ERR1022392.contigs.RAST.CDS.4576, ERR1022392.contigs.RAST.CDS.3605, ERR1022392.contigs.RAST.CDS.2588, ERR1022392.contigs.RAST.CDS.2587, ERR1022392.contigs.RAST.CDS.3604, ERR1022392.contigs.RAST.CDS.5044, ERR1022392.contigs.RAST.CDS.3831, ERR1022392.contigs.RAST.CDS.2851, ERR1022392.contigs.RAST.CDS.639, ERR1022392.contigs.RAST.CDS.5283, ERR1022392.contigs.RAST.CDS.5216, ERR1022392.contigs.RAST.CDS.1512, ERR1022392.contigs.RAST.CDS.3603, ERR1022392.contigs.RAST.CDS.4577, ERR1022392.contigs.RAST.CDS.4580, ERR1022392.contigs.RAST.CDS.4887, ERR1022392.contigs.RAST.CDS.4340, ERR1022392.contigs.RAST.CDS.1013, ERR1022392.contigs.RAST.CDS.654, ERR1022392.contigs.RAST.CDS.5274, ERR1022392.contigs.RAST.CDS.2555, ERR1022392.contigs.RAST.CDS.3735, ERR1022392.contigs.RAST.CDS.4578